One subsystem of 16bestgem Phytophthora infestans, a genome-scale metabolic model of Phytophthora infestans: 9 reactions and 35 genes.

1. 1,6-Diphosphofructose aldolase
   β-D-fructofuranose 1,6-bisphosphate <-> D-glyceraldehyde 3-phosphate + glycerone phosphate  (cytosol)
   Genes: (PITG_02785T0 and PITG_02786T0) or (PITG_07914T0) or (PITG_18473T0 and PITG_03643T0 and PITG_01043T0) or (PITG_15138T0) or (PITG_10463T0) or (PITG_00499T0) or (PITG_03643T0)

2. Sedoheptulose 1,7-bisphosphate D-glyceraldehyde-3-phosphate-lyase
   D-sedoheptulose 1,7-bisphosphate <-> glycerone phosphate + D-erythrose 4-phosphate  (cytosol)
   Genes: (PITG_02785T0 and PITG_02786T0) or (PITG_00499T0) or (PITG_18473T0 and PITG_03643T0 and PITG_01043T0) or (PITG_07914T0) or (PITG_15138T0) or (PITG_10463T0) or (PITG_03643T0)

3. D-Glyceraldehyde-3-phosphate ketol-isomerase
   D-glyceraldehyde 3-phosphate <-> glycerone phosphate  (cytosol)
   Genes: (PITG_03078T0 and PITG_13116T0 and PITG_16048T0) or (PITG_00132T0)

4. D-Fructose 6-phosphate:D-glyceraldehyde-3-phosphate glycolaldehyde transferase
   D-erythrose 4-phosphate + D-xylulose 5-phosphate <-> β-D-fructofuranose 6-phosphate + D-glyceraldehyde 3-phosphate  (cytosol)
   Genes: (PITG_01752T0) or (PITG_09305T0)

5. Sedoheptulose-7-phosphate:D-glyceraldehyde-3-phosphate
   D-sedoheptulose 7-phosphate + D-glyceraldehyde 3-phosphate <-> D-ribose 5-phosphate + D-xylulose 5-phosphate  (cytosol)
   Genes: (PITG_01752T0) or (PITG_09305T0)

6. D-Ribose-5-phosphate ketol-isomerase
   D-ribose 5-phosphate <-> D-ribulose 5-phosphate  (cytosol)
   Genes: (PITG_04665T0) or (PITG_11766T0) or (PITG_10077T0)

7. D-Ribulose-5-phosphate 3-epimerase
   D-ribulose 5-phosphate <-> D-xylulose 5-phosphate  (cytosol)
   Genes: PITG_03992T0 and PITG_20687T0

8. D-fructose 1,6-diphosphatase
   β-D-fructofuranose 1,6-bisphosphate + H2O -> β-D-fructofuranose 6-phosphate + phosphate  (cytosol)
   Genes: (PITG_02038T0) or (PITG_21291T0 and PITG_04642T0 and PITG_21292T0 and PITG_04641T0)

9. ATP:3-phospho-D-glycerate 1-phosphotransferase
   3-phospho-D-glycerate + ATP <-> 3-phospho-D-glyceroyl phosphate + ADP  (cytosol)
   Genes: (PITG_00132T0) or (PITG_05946T0) or (PITG_19932T0) or (PITG_09402T0) or (PITG_05314T0) or (PITG_02276T0 and PITG_13341T0 and PITG_02274T0 and PITG_02275T0) or (PITG_02425T0) or (PITG_15640T0)

Genes: PITG_01752T0, PITG_09305T0, PITG_02785T0, PITG_02786T0, PITG_07914T0, PITG_18473T0, PITG_03643T0, PITG_01043T0, PITG_15138T0, PITG_10463T0, PITG_00499T0, PITG_02038T0, PITG_21291T0, PITG_04642T0, PITG_21292T0, PITG_04641T0, PITG_00132T0, PITG_05946T0, PITG_19932T0, PITG_09402T0, PITG_05314T0, PITG_02276T0, PITG_13341T0, PITG_02274T0, PITG_02275T0, PITG_02425T0, PITG_15640T0, PITG_04665T0, PITG_11766T0, PITG_10077T0, PITG_03992T0, PITG_20687T0, PITG_03078T0, PITG_13116T0, PITG_16048T0

Subsystem: Calvin-Benson-Bassham cycle